Pathway: Nucleotide metabolism - Candidatus Endomicrobiellum trichonymphae Rs-D17 genomovar Ri2008
KEGG pathway rsd01232
Organism: Candidatus Endomicrobiellum trichonymphae Rs-D17 genomovar Ri2008 (Prokaryotes > Bacteria > Elusimicrobiota > Endomicrobiellum)
Genes are placed on KEGG's reference pathway by orthology. The organism may not use every step.
Only part of this genome's gene assignments is listed here.
Class: Pathway map

[Guanine ribonucleotide biosynthesis, IMP => GDP,GTP (module M00050, complete in this genome)]
Step 1: IMP => Xanthosine 5'-phosphate. IMP + NAD+ + H2O <=> Xanthosine 5'-phosphate + NADH + H+ (R01130, EC 1.1.1.205). Catalysed by IMP dehydrogenase: TGRD_677, TGRD_688.
Step 2: Xanthosine 5'-phosphate => GMP. ATP + Xanthosine 5'-phosphate + Ammonia <=> AMP + Diphosphate + GMP (R01230, EC 6.3.5.2). Catalysed by GMP synthase (glutamine-hydrolysing): TGRD_388, TGRD_391. Alternatively: ATP + Xanthosine 5'-phosphate + L-Glutamine + H2O <=> AMP + Diphosphate + GMP + L-Glutamate (R01231, EC 6.3.5.2). Catalysed by GMP synthase (glutamine-hydrolysing): TGRD_388, TGRD_391.
Step 3: GMP <=> GDP. ATP + GMP <=> ADP + GDP (R00332, EC 2.7.4.8). Catalysed by guanylate kinase: TGRD_553.
Step 4: GDP <=> GTP. ATP + GDP <=> ADP + GTP (R00330, EC 2.7.4.6). Catalysed by nucleoside-diphosphate kinase: TGRD_330, TGRD_333.

[Pyrimidine ribonucleotide biosynthesis, UMP => UDP/UTP,CDP/CTP (module M00052, complete in this genome)]
Step 1: UMP <=> UDP. ATP + UMP <=> ADP + UDP (R00158, EC 2.7.4.22). Catalysed by uridylate kinase: TGRD_400, TGRD_404.
Step 2: UDP <=> UTP. ATP + UDP <=> ADP + UTP (R00156, EC 2.7.4.6). Catalysed by nucleoside-diphosphate kinase: TGRD_330, TGRD_333.
Step 3: UTP => CTP. ATP + UTP + Ammonia <=> ADP + Orthophosphate + CTP (R00571, EC 6.3.4.2). Catalysed by CTP synthase: TGRD_257, TGRD_258. Alternatively: ATP + UTP + L-Glutamine + H2O <=> ADP + Orthophosphate + CTP + L-Glutamate (R00573, EC 6.3.4.2). Catalysed by CTP synthase: TGRD_257, TGRD_258.
Step 4: CTP <=> CDP. ATP + CDP <=> ADP + CTP (R00570, EC 2.7.4.6). Catalysed by nucleoside-diphosphate kinase: TGRD_330, TGRD_333.

[Adenine ribonucleotide biosynthesis, IMP => ADP,ATP (module M00049, complete in this genome)]
Step 1: IMP => N6-(1,2-Dicarboxyethyl)-AMP. GTP + IMP + L-Aspartate <=> GDP + Orthophosphate + N6-(1,2-Dicarboxyethyl)-AMP (R01135, EC 6.3.4.4). Catalysed by adenylosuccinate synthase: TGRD_517, TGRD_527.
Step 2: N6-(1,2-Dicarboxyethyl)-AMP => AMP. N6-(1,2-Dicarboxyethyl)-AMP <=> Fumarate + AMP (R01083, EC 4.3.2.2). Catalysed by adenylosuccinate lyase: TGRD_728, TGRD_736.
Step 3: AMP <=> ADP. ATP + AMP <=> 2 ADP (R00127, EC 2.7.4.3). Catalysed by adenylate kinase: TGRD_102.
Step 4: ADP <=> ATP. ATP + NDP <=> ADP + Nucleoside triphosphate (R00331, EC 2.7.4.6). Catalysed by nucleoside-diphosphate kinase: TGRD_330, TGRD_333.

[Deoxyribonucleotide biosynthesis, ADP/GDP/CDP/UDP => dATP/dGTP/dCTP/dUTP (module M00053, partly present)]
Step 1: ADP => dADP. dADP + Thioredoxin disulfide + H2O <=> Thioredoxin + ADP (R02017, EC 1.17.4.1). Catalysed by ribonucleoside-diphosphate reductase alpha chain: TGRD_385, TGRD_388.
Step 2: dADP <=> dATP. ATP + dADP <=> ADP + dATP (R01137, EC 2.7.4.6). Catalysed by nucleoside-diphosphate kinase: TGRD_330, TGRD_333.
Step 3: New starting compound: GDP => dGDP. dGDP + Thioredoxin disulfide + H2O <=> GDP + Thioredoxin (R02019, EC 1.17.4.1). Catalysed by ribonucleoside-diphosphate reductase alpha chain: TGRD_385, TGRD_388.
Step 4: dGDP <=> dGTP. ATP + dGDP <=> ADP + dGTP (R01857, EC 2.7.4.6). Catalysed by nucleoside-diphosphate kinase: TGRD_330, TGRD_333.
Step 5: New starting compound: CDP => dCDP. dCDP + Thioredoxin disulfide + H2O <=> Thioredoxin + CDP (R02024, EC 1.17.4.1). Catalysed by ribonucleoside-diphosphate reductase alpha chain: TGRD_385, TGRD_388.
Step 6: dCDP <=> dCTP. ATP + dCDP <=> ADP + dCTP (R02326, EC 2.7.4.6). Catalysed by nucleoside-diphosphate kinase: TGRD_330, TGRD_333.
Step 7: New starting compound: UDP <=> dUDP. dUDP + Thioredoxin disulfide + H2O <=> Thioredoxin + UDP (R02018, EC 1.17.4.1). Catalysed by ribonucleoside-diphosphate reductase alpha chain: TGRD_385, TGRD_388.
Step 8: dUDP <=> dUTP. ATP + dUDP <=> ADP + dUTP (R02331, EC 2.7.4.6). Catalysed by nucleoside-diphosphate kinase: TGRD_330, TGRD_333.

[Pyrimidine deoxyribonucleotide biosynthesis, UDP => dTTP (module M00938, partly present)]
Step 1: UDP <=> dUDP. Reaction R02018 (TGRD_385, TGRD_388), as in step 7 of module M00053.
Step 2: dUDP <=> dUTP. Reaction R02331 (TGRD_330, TGRD_333), as in step 8 of module M00053.
Step 3: dUTP => dUMP. Reaction R02100.
Step 4: dUMP => dTMP. 5,10-Methylenetetrahydrofolate + dUMP + NADPH + H+ <=> Tetrahydrofolate + dTMP + NADP+ (R06613, EC 2.1.1.148). Catalysed by thymidylate synthase (FAD): TGRD_516, TGRD_526.
Step 5: dTMP => dTDP. ATP + dTMP <=> ADP + dTDP (R02094, EC 2.7.4.9). Catalysed by dTMP kinase: TGRD_343, TGRD_347.
Step 6: dTDP <=> dTTP. ATP + dTDP <=> ADP + dTTP (R02093, EC 2.7.4.6). Catalysed by nucleoside-diphosphate kinase: TGRD_330, TGRD_333.

[Guanine ribonucleotide degradation, GMP => Urate (module M00959, partly present)]
Step 1: GMP => Guanosine. GMP + H2O <=> Guanosine + Orthophosphate (R01227, EC 3.1.3.5). Catalysed by 5'/3'-nucleotidase: TGRD_380, TGRD_384.
Step 2: Guanosine <=> Guanine. Guanosine + Orthophosphate <=> Guanine + alpha-D-Ribose 1-phosphate (R02147, EC 2.4.2.1). Catalysed by purine-nucleoside phosphorylase: TGRD_316.
Step 3: Guanine => Xanthine. Reaction R01676.
Step 4: Xanthine => Urate. Reaction R02103 or R02107.

[Further reactions]
IMP => Inosine. IMP + H2O <=> Inosine + Orthophosphate (R01126, EC 3.1.3.5). Catalysed by 5'/3'-nucleotidase: TGRD_380, TGRD_384.
AMP => Adenosine. AMP + H2O <=> Adenosine + Orthophosphate (R00183, EC 3.1.3.5). Catalysed by 5'/3'-nucleotidase: TGRD_380, TGRD_384.
Inosine <=> Hypoxanthine. Inosine + Orthophosphate <=> Hypoxanthine + alpha-D-Ribose 1-phosphate (R01863, EC 2.4.2.1). Catalysed by purine-nucleoside phosphorylase: TGRD_316.
dGMP => Deoxyguanosine. dGMP + H2O <=> Deoxyguanosine + Orthophosphate (R01968, EC 3.1.3.5). Catalysed by 5'/3'-nucleotidase: TGRD_380, TGRD_384.
Deoxyguanosine <=> Guanine. Deoxyguanosine + Orthophosphate <=> Guanine + 2-Deoxy-D-ribose 1-phosphate (R01969, EC 2.4.2.1). Catalysed by purine-nucleoside phosphorylase: TGRD_316.
dGMP <=> dGDP. ATP + dGMP <=> ADP + dGDP (R02090, EC 2.7.4.8). Catalysed by guanylate kinase: TGRD_553.
Uracil => UMP. UMP + Diphosphate <=> Uracil + 5-Phospho-alpha-D-ribose 1-diphosphate (R00966, EC 2.4.2.9). Catalysed by pyrimidine operon attenuation protein / uracil phosphoribosyltransferase: TGRD_740, TGRD_749.
UMP => Uridine. UMP + H2O <=> Uridine + Orthophosphate (R00963, EC 3.1.3.5). Catalysed by 5'/3'-nucleotidase: TGRD_380, TGRD_384.
CMP => Cytidine. CMP + H2O <=> Cytidine + Orthophosphate (R00511, EC 3.1.3.5). Catalysed by 5'/3'-nucleotidase: TGRD_380, TGRD_384.
dCMP => dUMP. dCMP + H2O <=> dUMP + Ammonia (R01663, EC 3.5.4.12). Catalysed by dCMP deaminase: TGRD_247, TGRD_248.
dUMP => dUDP. ATP + dUMP <=> ADP + dUDP (R02098, EC 2.7.4.9). Catalysed by dTMP kinase: TGRD_343, TGRD_347.
dUMP => Deoxyuridine. dUMP + H2O <=> Deoxyuridine + Orthophosphate (R02102, EC 3.1.3.5). Catalysed by 5'/3'-nucleotidase: TGRD_380, TGRD_384.
dCMP => Deoxycytidine. dCMP + H2O <=> Deoxycytidine + Orthophosphate (R01664, EC 3.1.3.5). Catalysed by 5'/3'-nucleotidase: TGRD_380, TGRD_384.
dCTP => dUTP. dCTP + H2O <=> dUTP + Ammonia (R02325, EC 3.5.4.13). Catalysed by dCTP deaminase: TGRD_387, TGRD_390.
dTMP => Thymidine. dTMP + H2O <=> Thymidine + Orthophosphate (R01569, EC 3.1.3.5). Catalysed by 5'/3'-nucleotidase: TGRD_380, TGRD_384.
dTTP => dTMP. dTTP + H2O <=> dTMP + Diphosphate (R11323, EC 3.6.1.-). Catalysed by nucleoside triphosphate pyrophosphatase: TGRD_136.
Adenosine <=> Adenine. Adenosine + Orthophosphate <=> Adenine + alpha-D-Ribose 1-phosphate (R01561, EC 2.4.2.1). Catalysed by purine-nucleoside phosphorylase: TGRD_316.
Xanthosine 5'-phosphate => Xanthosine. Xanthosine 5'-phosphate + H2O <=> Xanthosine + Orthophosphate (R02719, EC 3.1.3.5). Catalysed by 5'/3'-nucleotidase: TGRD_380, TGRD_384.
Xanthosine <=> Xanthine. Xanthosine + Orthophosphate <=> Xanthine + alpha-D-Ribose 1-phosphate (R02297, EC 2.4.2.1). Catalysed by purine-nucleoside phosphorylase: TGRD_316.
ATP => dATP. ATP + Formate <=> dATP + CO2 + H2O (R11634, EC 1.1.98.6). Catalysed by ribonucleoside-triphosphate reductase (formate): TGRD_571, TGRD_581.
GTP => dGTP. GTP + Formate <=> dGTP + CO2 + H2O (R11633, EC 1.1.98.6). Catalysed by ribonucleoside-triphosphate reductase (formate): TGRD_571, TGRD_581.
UTP => UMP. UTP + H2O <=> UMP + Diphosphate (R00662, EC 3.6.1.-). Catalysed by nucleoside triphosphate pyrophosphatase: TGRD_136.
UTP => dUTP. UTP + Formate <=> dUTP + CO2 + H2O (R11635, EC 1.1.98.6). Catalysed by ribonucleoside-triphosphate reductase (formate): TGRD_571, TGRD_581.
CTP => CMP. CTP + H2O <=> CMP + Diphosphate (R00515, EC 3.6.1.-). Catalysed by nucleoside triphosphate pyrophosphatase: TGRD_136.
CTP => dCTP. CTP + Formate <=> dCTP + CO2 + H2O (R11636, EC 1.1.98.6). Catalysed by ribonucleoside-triphosphate reductase (formate): TGRD_571, TGRD_581.
XTP => Xanthosine 5'-phosphate. XTP + H2O <=> Xanthosine 5'-phosphate + Diphosphate (R02720, EC 3.6.1.66). Catalysed by XTP/dITP diphosphohydrolase: TGRD_544, TGRD_554.
dIDP <=> dITP. ATP + dIDP <=> ADP + dITP (R03530, EC 2.7.4.6). Catalysed by nucleoside-diphosphate kinase: TGRD_330, TGRD_333.
dITP => 2'-Deoxyinosine 5'-phosphate. dITP + H2O <=> 2'-Deoxyinosine 5'-phosphate + Diphosphate (R03531, EC 3.6.1.66). Catalysed by XTP/dITP diphosphohydrolase: TGRD_544, TGRD_554.
2'-Deoxyinosine 5'-phosphate => Deoxyinosine. 2'-Deoxyinosine 5'-phosphate + H2O <=> Deoxyinosine + Orthophosphate (R12958, EC 3.1.3.5). Catalysed by 5'/3'-nucleotidase: TGRD_380, TGRD_384.
Deoxyinosine <=> Hypoxanthine. Deoxyinosine + Orthophosphate <=> Hypoxanthine + 2-Deoxy-D-ribose 1-phosphate (R02748, EC 2.4.2.1). Catalysed by purine-nucleoside phosphorylase: TGRD_316.
IDP <=> ITP. ATP + IDP <=> ADP + ITP (R00722, EC 2.7.4.6). Catalysed by nucleoside-diphosphate kinase: TGRD_330, TGRD_333.
dAMP <=> dADP. ATP + dAMP <=> ADP + dADP (R01547, EC 2.7.4.3). Catalysed by adenylate kinase: TGRD_102.
dAMP => Deoxyadenosine. dAMP + H2O <=> Deoxyadenosine + Orthophosphate (R02088, EC 3.1.3.5). Catalysed by 5'/3'-nucleotidase: TGRD_380, TGRD_384.
Deoxyadenosine <=> Adenine. Deoxyadenosine + Orthophosphate <=> Adenine + 2-Deoxy-D-ribose 1-phosphate (R02557, EC 2.4.2.1). Catalysed by purine-nucleoside phosphorylase: TGRD_316.

[Modules complete in this genome]
Adenine ribonucleotide biosynthesis, IMP => ADP,ATP (M00049)
Guanine ribonucleotide biosynthesis, IMP => GDP,GTP (M00050)
Pyrimidine ribonucleotide biosynthesis, UMP => UDP/UTP,CDP/CTP (M00052)
